One subsystem of SRR9220717.asm1 (Gibbons-Lab/2021_microbiome_course_data), a genome-scale metabolic model of an organism or community that the file does not name: 4 reactions and 8 genes.
The model file names no subsystems; reactions are grouped by the subsystem or pathway that their identifiers have in BiGG, VMH, KEGG or MetaCyc, so a group may be only a fragment of its pathway.

1. HPA permease
   3 Hydroxyphenylacetic acid C8H8O3 [periplasm] + H+ [periplasm] -> 3 Hydroxyphenylacetic acid C8H8O3 [cytosol] + H+ [cytosol]
   Genes: k141_64_32

2. HPA monooxygenase, EC 1.14.13.3, 1.14.14.9
   3 Hydroxyphenylacetic acid C8H8O3 + H+ + NADH + O2 -> 3-4-Dihydroxyphenylacetate + H2O + NAD+  (cytosol)
   Genes: k141_64_34 and k141_64_35

3. OPET decarboxylase
   5-Carboxy-2-oxohept-3-enedioate + H+ -> 2-Hydroxyhepta-2-4-dienedioate + CO2  (cytosol)
   Genes: k141_64_26

4. Phenylacetic acid transport via outer membrane porin
   Phenylacetic acid [extracellular space] <-> Phenylacetic acid [periplasm]
   Genes: k141_138_148 or k141_206_58 or k141_217_131 or k141_30_86

Subsystem: Aromatic Acid Breakdown